A KEGG organism pathway
Organism: Cutibacterium acnes 266 (Prokaryotes > Bacteria > Actinomycetota > Cutibacterium)
Projected from a reference pathway through KEGG orthologs, so not all of it need apply to this organism.

## Reaction sequence 1
Step 1: L-Glutamate => L-Glutamyl 5-phosphate. ATP + L-Glutamate <=> ADP + L-Glutamyl 5-phosphate (R00239, EC 2.7.2.11). Catalysed by glutamate 5-kinase: proB (PAZ_c08800).
Step 2: L-Glutamyl 5-phosphate => L-Glutamate 5-semialdehyde. L-Glutamate 5-semialdehyde + Orthophosphate + NADP+ <=> L-Glutamyl 5-phosphate + NADPH + H+ (R03313, EC 1.2.1.41). Catalysed by glutamate-5-semialdehyde dehydrogenase: proA (PAZ_c08810).
Step 3: L-Glutamate 5-semialdehyde <=> (S)-1-Pyrroline-5-carboxylate. L-Glutamate 5-semialdehyde <=> (S)-1-Pyrroline-5-carboxylate + H2O (R03314). Non-enzymatic.
Step 4: (S)-1-Pyrroline-5-carboxylate <=> L-Proline. L-Proline + NADP+ <=> (S)-1-Pyrroline-5-carboxylate + NADPH + H+ (R01251, EC 1.5.1.2). Catalysed by pyrroline-5-carboxylate reductase: proC (PAZ_c03380).

## Reaction sequence 2
Step 1: L-Proline => (S)-1-Pyrroline-5-carboxylate. L-Proline + Quinone <=> (S)-1-Pyrroline-5-carboxylate + Hydroquinone (R01253, EC 1.5.5.2). Catalysed by proline dehydrogenase: fadM (PAZ_c03350); RHH-type transcriptional regulator, proline utilization regulon repressor / proline dehydrogenase / delta 1-pyrroline-5-carboxylate dehydrogenase: putA (PAZ_c06580).
Step 2: (S)-1-Pyrroline-5-carboxylate <=> L-Glutamate 5-semialdehyde. L-Glutamate 5-semialdehyde <=> (S)-1-Pyrroline-5-carboxylate + H2O (R03314). Non-enzymatic.
Step 3: L-Glutamate 5-semialdehyde => L-Glutamate. L-Glutamate 5-semialdehyde + NADP+ + H2O <=> L-Glutamate + NADPH + H+ (R13148, EC 1.2.1.88). Catalysed by RHH-type transcriptional regulator, proline utilization regulon repressor / proline dehydrogenase / delta 1-pyrroline-5-carboxylate dehydrogenase: putA.

## Further reactions
  N-Acetylputrescine => N4-Acetylaminobutanal. N-Acetylputrescine + H2O + Oxygen <=> N4-Acetylaminobutanal + Ammonia + Hydrogen peroxide (R04025, EC 1.4.3.4). Catalysed by monoamine oxidase: aofH (PAZ_c02720).
  L-Arginine <=> Guanidinoacetate. L-Arginine + Glycine <=> L-Ornithine + Guanidinoacetate (R00565, EC 2.1.4.1). Catalysed by glycine amidinotransferase: gatm (PAZ_c06700).
  (S)-1-Pyrroline-5-carboxylate <=> L-Proline. L-Proline + NAD+ <=> (S)-1-Pyrroline-5-carboxylate + NADH + H+ (R01248, EC 1.5.1.2). Catalysed by pyrroline-5-carboxylate reductase: proC.
  4-Guanidinobutanamide => 4-Guanidinobutanoate. 4-Guanidinobutanamide + H2O <=> 4-Guanidinobutanoate + Ammonia (R03180, EC 3.5.1.4). Catalysed by amidase: PAZ_c21420.
  4-Aminobutanoate => 4-Guanidinobutanoate. L-Arginine + 4-Aminobutanoate <=> L-Ornithine + 4-Guanidinobutanoate (R01989, EC 2.1.4.1). Catalysed by glycine amidinotransferase: gatm.
  L-Glutamate 5-semialdehyde => L-Glutamate. L-Glutamate 5-semialdehyde + NAD+ + H2O <=> L-Glutamate + NADH + H+ (R00245, EC 1.2.1.88). Catalysed by RHH-type transcriptional regulator, proline utilization regulon repressor / proline dehydrogenase / delta 1-pyrroline-5-carboxylate dehydrogenase: putA.
  (S)-1-Pyrroline-5-carboxylate => L-Glutamate. (S)-1-Pyrroline-5-carboxylate + NAD+ + 2 H2O <=> L-Glutamate + NADH + H+ (R00707, EC 1.2.1.88). Catalysed by RHH-type transcriptional regulator, proline utilization regulon repressor / proline dehydrogenase / delta 1-pyrroline-5-carboxylate dehydrogenase: putA.
  L-1-Pyrroline-3-hydroxy-5-carboxylate => Hydroxyproline. Hydroxyproline + NAD+ <=> L-1-Pyrroline-3-hydroxy-5-carboxylate + NADH + H+ (R03291, EC 1.5.1.2). Catalysed by pyrroline-5-carboxylate reductase: proC.
  L-1-Pyrroline-3-hydroxy-5-carboxylate => Hydroxyproline. Hydroxyproline + NADP+ <=> L-1-Pyrroline-3-hydroxy-5-carboxylate + NADPH + H+ (R03293, EC 1.5.1.2). Catalysed by pyrroline-5-carboxylate reductase: proC.
  L-4-Hydroxyglutamate semialdehyde => L-erythro-4-Hydroxyglutamate. L-erythro-4-Hydroxyglutamate + NADH + H+ <=> L-4-Hydroxyglutamate semialdehyde + NAD+ + H2O (R05051, EC 1.2.1.88). Catalysed by RHH-type transcriptional regulator, proline utilization regulon repressor / proline dehydrogenase / delta 1-pyrroline-5-carboxylate dehydrogenase: putA.
  L-1-Pyrroline-3-hydroxy-5-carboxylate => L-erythro-4-Hydroxyglutamate. L-1-Pyrroline-3-hydroxy-5-carboxylate + NAD+ + 2 H2O <=> L-erythro-4-Hydroxyglutamate + NADH + H+ (R04444, EC 1.2.1.88). Catalysed by RHH-type transcriptional regulator, proline utilization regulon repressor / proline dehydrogenase / delta 1-pyrroline-5-carboxylate dehydrogenase: putA.
  L-1-Pyrroline-3-hydroxy-5-carboxylate => L-erythro-4-Hydroxyglutamate. L-1-Pyrroline-3-hydroxy-5-carboxylate + NADP+ + 2 H2O <=> L-erythro-4-Hydroxyglutamate + NADPH + H+ (R04445, EC 1.2.1.88). Catalysed by RHH-type transcriptional regulator, proline utilization regulon repressor / proline dehydrogenase / delta 1-pyrroline-5-carboxylate dehydrogenase: putA.
  D-Proline => 5-Aminopentanoate. 5-Aminopentanoate <=> D-Proline (R02825, EC 1.4.1.12). Catalysed by 2,4-diaminopentanoate dehydrogenase: dapB2 (PAZ_c23740).
  Peptide => L-Proline. Peptide + H2O <=> L-Proline + Peptide (R00135, EC 3.4.11.5). Catalysed by proline iminopeptidase: pip1 (PAZ_c09680).

The pathway described above: Arginine and proline metabolism - Cutibacterium acnes 266
KEGG pathway paw00330
Class: Metabolism > Amino acid metabolism

## Modules complete in this genome
  Proline biosynthesis, glutamate => proline (M00015)
  Proline degradation, proline => glutamate (M00970)
